Pathway: Lipopolysaccharide biosynthesis - Vibrio cholerae O1 IEC224
KEGG pathway vci00540
Organism: Vibrio cholerae O1 IEC224 (Prokaryotes > Bacteria > other Gammaproteobacteria > Vibrio)
Projected from a reference pathway through KEGG orthologs, so not all of it need apply to this organism.
Class: Metabolism > Glycan biosynthesis and metabolism

[KDO2-lipid A biosynthesis, Raetz pathway, LpxL-LpxM type (module M00060, complete in this genome)]
(1) UDP-N-acetyl-alpha-D-glucosamine => UDP-3-O-(3-hydroxytetradecanoyl)-N-acetylglucosamine. (3R)-3-Hydroxytetradecanoyl-[acyl-carrier protein] + UDP-N-acetyl-alpha-D-glucosamine <=> Acyl-carrier protein + UDP-3-O-(3-hydroxytetradecanoyl)-N-acetylglucosamine (R04567, EC 2.3.1.129). Catalysed by UDP-N-acetylglucosamine acyltransferase: O3Y_10815.
(2) UDP-3-O-(3-hydroxytetradecanoyl)-N-acetylglucosamine => UDP-3-O-(3-hydroxytetradecanoyl)-D-glucosamine. UDP-3-O-(3-hydroxytetradecanoyl)-N-acetylglucosamine + H2O <=> UDP-3-O-(3-hydroxytetradecanoyl)-D-glucosamine + Acetate (R04587, EC 3.5.1.108). Catalysed by UDP-3-O-[3-hydroxymyristoyl] N-acetylglucosamine deacetylase: lpxC (O3Y_11480).
(3) UDP-3-O-(3-hydroxytetradecanoyl)-D-glucosamine => UDP-2,3-bis(3-hydroxytetradecanoyl)glucosamine. UDP-3-O-(3-hydroxytetradecanoyl)-D-glucosamine + (3R)-3-Hydroxytetradecanoyl-[acyl-carrier protein] <=> UDP-2,3-bis(3-hydroxytetradecanoyl)glucosamine + Acyl-carrier protein (R04550, EC 2.3.1.191). Catalysed by UDP-3-O-[3-hydroxymyristoyl] glucosamine N-acyltransferase: lpxD (O3Y_10825).
(4) UDP-2,3-bis(3-hydroxytetradecanoyl)glucosamine => Lipid X. UDP-2,3-bis(3-hydroxytetradecanoyl)glucosamine + H2O <=> UMP + Lipid X (R04549, EC 3.6.1.54). Catalysed by UDP-2,3-diacylglucosamine hydrolase: O3Y_08965.
(5) UDP-2,3-bis(3-hydroxytetradecanoyl)glucosamine + Lipid X => Lipid A disaccharide. UDP-2,3-bis(3-hydroxytetradecanoyl)glucosamine + Lipid X <=> UDP + Lipid A disaccharide (R04606, EC 2.4.1.182). Catalysed by lipid-A-disaccharide synthase: lpxB (O3Y_10810).
(6) Lipid A disaccharide => 2,3,2'3'-Tetrakis(3-hydroxytetradecanoyl)-D-glucosaminyl-1,6-beta-D-glucosamine 1,4'-bisphosphate. ATP + Lipid A disaccharide <=> ADP + 2,3,2'3'-Tetrakis(3-hydroxytetradecanoyl)-D-glucosaminyl-1,6-beta-D-glucosamine 1,4'-bisphosphate (R04657, EC 2.7.1.130). Catalysed by tetraacyldisaccharide 4'-kinase: lpxK (O3Y_09100).
(7) 2,3,2'3'-Tetrakis(3-hydroxytetradecanoyl)-D-glucosaminyl-1,6-beta-D-glucosamine 1,4'-bisphosphate => 3-Deoxy-D-manno-octulosonyl-lipid IV(A). 2,3,2'3'-Tetrakis(3-hydroxytetradecanoyl)-D-glucosaminyl-1,6-beta-D-glucosamine 1,4'-bisphosphate + CMP-3-deoxy-D-manno-octulosonate <=> 3-Deoxy-D-manno-octulosonyl-lipid IV(A) + CMP (R04658, EC 2.4.99.12). Catalysed by 3-deoxy-D-manno-octulosonic-acid transferase: O3Y_01070.
(8) 3-Deoxy-D-manno-octulosonyl-lipid IV(A) => KDO2-lipid IVA. 3-Deoxy-D-manno-octulosonyl-lipid IV(A) + CMP-3-deoxy-D-manno-octulosonate <=> KDO2-lipid IVA + CMP (R05074, EC 2.4.99.13). Catalysed by 3-deoxy-D-manno-octulosonic-acid transferase: O3Y_01070.
(9) KDO2-lipid IVA => Lauroyl-KDO2-lipid IV(A). Dodecanoyl-[acyl-carrier protein] + KDO2-lipid IVA <=> Lauroyl-KDO2-lipid IV(A) + Acyl-carrier protein (R05146, EC 2.3.1.241). Catalysed by Kdo2-lipid IVA lauroyltransferase/acyltransferase: O3Y_00975.
(10) Lauroyl-KDO2-lipid IV(A) => KDO2-lipid A. Tetradecanoyl-[acp] + Lauroyl-KDO2-lipid IV(A) <=> KDO2-lipid A + Acyl-carrier protein (R05075, EC 2.3.1.243). Catalysed by lauroyl-Kdo2-lipid IVA myristoyltransferase: O3Y_00970.

[Further reactions]
- 1-Dephospho-KDO2-lipid A => 1-PEtN-KDO2-lipid A. Phosphatidylethanolamine + 1-Dephospho-KDO2-lipid A <=> Diacylglycerol + 1-PEtN-KDO2-lipid A (R12202, EC 2.7.8.43). Catalysed by lipid A ethanolaminephosphotransferase: O3Y_18638.
- 4'-Dephosphorylated 1-PEtN-KDO-lipid A => H. pylori KDO-lipid A. 4'-Dephosphorylated 1-PEtN-KDO-lipid A + H2O <=> H. pylori KDO-lipid A + (R)-3-(Tetradecanoyloxy)hexadecanoic acid (R12204, EC 3.1.1.-). Catalysed by lipid A 3-O-deacylase: O3Y_09050.
- 3-Deoxy-D-manno-octulosonyl-lipid IV(A) => 4-O-Phospho-alpha-Kdo-(2->6)-lipid IVA. 3-Deoxy-D-manno-octulosonyl-lipid IV(A) + ATP <=> 4-O-Phospho-alpha-Kdo-(2->6)-lipid IVA + ADP (R09767, EC 2.7.1.166). Catalysed by 3-deoxy-D-manno-octulosonic acid kinase: O3Y_01040.
- (9Z)-Hexadec-9-enoyl-KDO2-lipid IV(A) => Palmitoleoyl-myristoyl-KDO2-lipid A. Tetradecanoyl-[acp] + (9Z)-Hexadec-9-enoyl-KDO2-lipid IV(A) <=> Palmitoleoyl-myristoyl-KDO2-lipid A + Acyl-carrier protein (R12197, EC 2.3.1.243). Catalysed by lauroyl-Kdo2-lipid IVA myristoyltransferase: O3Y_00970.
- KDO2-lipid A => KDO2-lipid A 1-(2-aminoethyl diphosphate). Phosphatidylethanolamine + KDO2-lipid A <=> Diacylglycerol + KDO2-lipid A 1-(2-aminoethyl diphosphate) (R11555, EC 2.7.8.43). Catalysed by lipid A ethanolaminephosphotransferase: O3Y_18638.
- KDO2-lipid A 1-(2-aminoethyl diphosphate) => KDO2-lipid A 1,4'-bis(2-aminoethyl diphosphate). Phosphatidylethanolamine + KDO2-lipid A 1-(2-aminoethyl diphosphate) <=> Diacylglycerol + KDO2-lipid A 1,4'-bis(2-aminoethyl diphosphate) (R11557, EC 2.7.8.43). Catalysed by lipid A ethanolaminephosphotransferase: O3Y_18638.
- KDO2-lipid A => 3'-O-Deacylated KDO2-lipid A. KDO2-lipid A + H2O <=> 3'-O-Deacylated KDO2-lipid A + (R)-3-(Tetradecanoyloxy)tetradecanoic acid (R12196, EC 3.1.1.-). Catalysed by lipid A 3-O-deacylase: O3Y_09050.
- Octadecanoyl-[acyl-carrier protein] + H. pylori KDO2-lipid IVA <=> Stearoyl-KDO2-lipid IVA + Acyl-carrier protein (R12193, EC 2.3.1.-). Catalysed by Kdo2-lipid IVA lauroyltransferase/acyltransferase: O3Y_00975.
- 3-Deoxy-D-manno-octulosonyl-lipid IV(A) + CMP-3-deoxy-D-manno-octulosonate <=> Di[3-deoxy-D-manno-octulosonyl]-lipid IV(A) + CMP (R06285, EC 2.4.99.13). Catalysed by 3-deoxy-D-manno-octulosonic-acid transferase: O3Y_01070.

[Other genes on the map]
- O3Y_01085: ADP-heptose-LPS heptosyltransferase II [K02843; EC 2.4.99.24]
- O3Y_01090: O-antigen ligase [K02847; EC 2.4.99.26]

[Modules complete in this genome]
- KDO2-lipid A biosynthesis, Raetz pathway, LpxL-LpxM type (M00060)
